One subsystem of gapfilled_cpd00099_c0 (C-CoMP-STC/GEM-mit1002), a genome-scale metabolic model of an organism or community that the file does not name: 5 reactions and 3 genes.
The model file names no subsystems; reactions are grouped by the subsystem or pathway that their identifiers have in BiGG, VMH, KEGG or MetaCyc, so a group may be only a fragment of its pathway.

reaction | equation | compartment | EC | gene rule | PMID
3-Hydroxy-L-kynurenine hydrolase | H2O + 3-Hydroxy-L-kynurenine -> L-Alanine + H+ + 3-Hydroxyanthranilate | cytosol | 3.7.1.3 | 1609 | -
L-Kynurenine hydrolase | H2O + L-Kynurenine <-> L-Alanine + H+ + Anthranilate | cytosol | 3.7.1.3 | 1609 | -
Indole-3-acetamide amidohydrolase | H2O + Indole-3-acetamide -> NH3 + Indoleacetate | cytosol | 3.5.1.4 | 3639 | -
L-tryptophan:oxygen 2,3-oxidoreductase (decyclizing) | O2 + L-Tryptophan -> N-Formylkynurenine | cytosol | 1.13.11.11, 1.13.11.52 | 1122 | -
rxn02989 | 2-Amino-3-carboxymuconate semialdehyde -> H2O + Quinolinate | cytosol | - | - | -

Genes: 1609, 3639, 1122

Subsystem: Tryptophan metabolism